Ubiquinone and other terpenoid-quinone biosynthesis in Leyella stercorea DSM 18206
Subsystem of 1002367.3 (emmamglass/ProbioticsAndWomensHealth), a genome-scale metabolic model of Leyella stercorea DSM 18206. It holds 18 reactions and 16 genes.
The model file names no subsystems; reactions are grouped by the subsystem or pathway that their identifiers have in BiGG, VMH, KEGG or MetaCyc, so a group may be only a fragment of its pathway.
The model names genes by KEGG entries, such as pru:PRU_1914. These are probably homologs, not this organism's own genes.

1. Tyrosine Transaminase, EC 2.6.1.1, 2.6.1.5, 2.6.1.57
   L-Tyrosine + 2-Oxoglutarate <-> p-hydroxyphenylpyruvate + L-Glutamate  (cytosol)
   Genes: pru:PRU_1914 or mdv:C5Q96_00430 or pdt:Prede_0674 or pru:PRU_1300

2. (1R,6R)-6-hydroxy-2-succinylcyclohexa-2,4-diene-1-carboxylate hydrolyase (2-succinylbenzoate-forming), EC 4.2.1.113
   SHCHC -> H2O + Succinylbenzoate  (cytosol)
   Genes: pfus:ADJ77_01170

3. O-Succinylbenzoate:CoA ligase (AMP-forming), EC 6.2.1.26
   Succinylbenzoate + ATP + CoA -> Succinylbenzoyl-CoA + PPi + AMP + H+  (cytosol)
   Genes: pfus:ADJ77_01165

4. Naphthoate Synthase, EC 4.1.3.36
   Succinylbenzoyl-CoA + H+ <-> 1,4-Dihydroxy-2-naphthoyl-CoA + H2O  (cytosol)
   Genes: pdn:HMPREF9137_1704

5. 1,4-dihydroxy-2-naphthoyl-CoA hydrolase, EC 3.1.2.28
   H2O + 1,4-Dihydroxy-2-naphthoyl-CoA -> 1-4-Dihydroxy-2-naphthoate + CoA + H+  (cytosol)
   Genes: poc:NCTC13071_01466

6. rxn04673, EC 2.5.1.-
   Phytyl diphosphate + 1-4-Dihydroxy-2-naphthoate -> Demethylphylloquinone + CO2 + PPi + 2 H+  (cytosol)
   Genes: pit:PIN17_A1490

7. rxn04674, EC 2.1.1.163
   Demethylphylloquinone + S-Adenosyl-L-methionine -> Vitamin K1 + S-Adenosyl-homocysteine + H+  (cytosol)
   Genes: pru:PRU_0722

8. R08774, EC 2.1.1.201
   2-Polyprenyl-6-methoxy-1,4-benzoquinone + S-Adenosyl-L-methionine <-> 2-Polyprenyl-3-methyl-6-methoxy-1,4-benzoquinone + S-Adenosyl-homocysteine + H+  (cytosol)
   Genes: pru:PRU_0722

9. S-Adenosyl-L-Methione:Demethylmenaquinone Methyltransferase, EC 2.1.1.163
   2dmmq7 + S-Adenosyl-L-methionine <-> mql7 + S-Adenosyl-homocysteine + H+  (cytosol)
   Genes: pru:PRU_0722

10. S-adenosyl-L-methione:demethylmenaquinol methyltransferase, EC 2.1.1.163
   Demethylmenaquinol + S-Adenosyl-L-methionine <-> Menaquinol + S-Adenosyl-homocysteine + H+  (cytosol)
   Genes: pru:PRU_0722

11. R05614, EC 2.1.1.64
   2-Octaprenyl-3-methyl-5-hydroxy-6-methoxy-1,4-benzoquinone + S-Adenosyl-L-methionine <-> Ubiquinone-8 + S-Adenosyl-homocysteine + 3 H+  (cytosol)
   Genes: opr:Ocepr_0155 or pmz:HMPREF0659_A6377

12. S-Adenosyl-L-Methionine:3-(All-Trans-Octaprenyl)Benzene-1,2-Diol 2-O-Methyltransferase, EC 2.1.1.222
   2-Octaprenyl-6-hydroxyphenol + S-Adenosyl-L-methionine <-> 2-Octaprenyl-6-methoxyphenol + S-Adenosyl-homocysteine + H+  (cytosol)
   Genes: opr:Ocepr_0155 or pmz:HMPREF0659_A6377

13. S-Adenosyl-L-Methionine:3-Polyprenylcatechol 1-O-Methyltransferase;, EC 2.1.1.-, 2.1.1.222
   3-Polyprenylcatechol + S-Adenosyl-L-methionine <-> 2-Polyprenyl-6-methoxyphenol + S-Adenosyl-homocysteine + H+  (cytosol)
   Genes: opr:Ocepr_0155 or pmz:HMPREF0659_A6377

14. R08781, EC 2.1.1.114, 2.1.1.64
   2-Polyprenyl-3-methyl-5-hydroxy-6-methoxy-1,4-benzoquinone + S-Adenosyl-L-methionine <-> S-Adenosyl-homocysteine + Q  (cytosol)
   Genes: opr:Ocepr_0155 or pmz:HMPREF0659_A6377

15. Menf, EC 5.4.4.2, 5.4.99.6
   Chorismate <-> Isochorismate  (cytosol)
   Genes: pru:PRU_1686

16. Sephchc Synthase, EC 2.2.1.9
   Isochorismate + 2-Oxoglutarate + H+ -> 2-Succinyl-5-enolpyruvyl-6-hydroxy-3-cyclohexene-1-carboxylate + CO2  (cytosol)
   Genes: pru:PRU_1685 or tpi:TREPR_2540

17. rxn03397_c, EC 2.1.1.201
   2-Octaprenyl-6-methoxy-1,4-benzoquinone + S-Adenosyl-L-methionine -> 2-Octaprenyl-3-methyl-6-methoxy-1,4-benzoquinone + S-Adenosyl-homocysteine + H+  (cytosol)
   Genes: pru:PRU_0722

18. 4-Hydroxybenzoyl-CoA hydrolase, EC 3.1.2.23
   4-Hydroxybenzoyl-CoA + H2O -> 4-Hydroxybenzoate + CoA + H+  (cytosol)
   Genes: mlq:ASQ50_20260

Genes: pru:PRU_1914, mdv:C5Q96_00430, pdt:Prede_0674, pru:PRU_1300, pdn:HMPREF9137_1704, pru:PRU_1685, tpi:TREPR_2540, pfus:ADJ77_01165, pfus:ADJ77_01170, pru:PRU_1686, pru:PRU_0722, mlq:ASQ50_20260, opr:Ocepr_0155, pmz:HMPREF0659_A6377, poc:NCTC13071_01466, pit:PIN17_A1490